One subsystem of 2_gapfilling_blastp (AuReMe/MeneVal), a genome-scale metabolic model of an organism or community that the file does not name: 5 reactions and 3 genes.

1. Pyridoxamine kinase
   ATP + pyridoxine → H+ + ADP + pyridoxine 5'-phosphate  (cytosol)
   Genes: (c2028) or (c2953)

2. Pyridoxamine 5'-phosphate oxidase
   dioxygen + pyridoxine 5'-phosphate → hydrogen peroxide + pyridoxal 5'-phosphate  (cytosol)
   Genes: c2030

3. Pyridoxamine kinase
   ATP + pyridoxamine → H+ + ADP + pyridoxamine 5'-phosphate  (cytosol)
   Genes: (c2953) or (c2028)

4. Pyridoxamine 5'-phosphate oxidase
   dioxygen + H2O + pyridoxamine 5'-phosphate → ammonium + hydrogen peroxide + pyridoxal 5'-phosphate  (cytosol)
   Genes: c2030

5. Pyridoxamine kinase
   pyridoxal + ATP → ADP + pyridoxal 5'-phosphate + H+  (cytosol)
   Genes: (c2028) or (c2953)

Subsystem: pyridoxal 5'-phosphate salvage I